One subsystem of Roseibacterium-elongatum (paromita98/RECONSTRUCTION-OF-GENOME-SCALE-METABOLIC-MODEL), a genome-scale metabolic model of Roseicyclus elongatus: 3 reactions.

1. (R)-Lactate:NAD+ oxidoreductase, EC 1.1.1.28
   NAD + D-Lactate ⇌ H+ + Pyruvate + NADH  (cytosol)
   KEGG R00704; MetaNetX MNXR101037

2. L-Alanine:2-oxoglutarate aminotransferase, EC 2.6.1.2
   2-Oxoglutarate + L-Alanine ⇌ Pyruvate + L-Glutamate  (cytosol)
   KEGG R00258; MetaNetX MNXR95698

3. L-Glutamate:NAD+ oxidoreductase (deaminating), EC 1.4.1.2
   H2O + NAD + L-Glutamate ⇌ H+ + NH3 + NADH + 2-Oxoglutarate  (cytosol)
   KEGG R00243; MetaNetX MNXR100085

Subsystem: L-alanine degradation II (to D-lactate)